Organism: Pseudomonas aeruginosa
Category: Metabolite Pathway / Metabolic
Propagated by homology from SMP0001305

## Summary
Phospholipids are membrane components in P. aeruginosa. All phospholipids contain sn-glycerol-3-phosphate esterified with fatty acids at the sn-1 and sn-2 positions. The reaction starts from a glycerone phosphate (dihydroxyacetone phosphate) produced in glycolysis. The glycerone phosphate is transformed into an sn-glycerol 3-phosphate (glycerol 3 phosphate) by NADPH-driven glycerol-3-phosphate dehydrogenase. sn-Glycerol 3-phosphate is transformed to a 1-acyl-sn-glycerol 3-phosphate (lysophosphatidic acid). This can be achieved by an sn-glycerol-3-phosphate acyltransferase that interacts either with a long-chain acyl-CoA or with an acyl-[acp]. The 1-acyl-sn-glycerol 3-phosphate is transformed into a 1,2-diacyl-sn-glycerol 3-phosphate (phosphatidic acid) through a 1-acylglycerol-3-phosphate O-acyltransferase. This compound is then converted into a CPD-diacylglycerol through a CTP phosphatidate cytididyltransferase. CPD-diacylglycerol can be transformed either into an L-1-phosphatidylserine or an L-1-phosphatidylglycerol-phosphate through a phosphatidylserine synthase or a phosphatidylglycerophosphate synthase, respectively. The L-1-phosphatidylserine transforms into L-1-phosphatidylethanolamine through a phosphatidylserine decarboxylase. On the other hand, L-1-phosphatidylglycerol-phosphate gets transformed into an L-1-phosphatidyl-glycerol through a phosphatidylglycerophosphatase. These 2 products combine to produce a cardiolipin and an ethanolamine. The L-1 phosphatidyl-glycerol can also interact with cardiolipin synthase resulting in a glycerol and a cardiolipin.

## Proteins
Cardiolipin synthase A (clsA, B7V5T6); acyl-[acp]; Phosphatidylserine decarboxylase proenzyme (psd, A6VD70); Glycerol-3-phosphate acyltransferase (plsB, B7V2U0)

## Metabolites
CDP-DG(16:0/16:0); CDP-DG(19:0cycw7/17:0cycw7); CL(16:0/16:0/19:0cycw7/17:0cycw7); Carbon dioxide; Coenzyme A; Cytidine monophosphate; Cytidine triphosphate; Dihydroxyacetone phosphate; Ethanolamine; Glycerol; Glycerol 3-phosphate; Hydrogen Ion; L-Serine; LPA(16:0/0:0); NADP; NADPH; PA(16:0/16:0); PE(16:0/16:0); PG(16:0/16:0); PG(19:0cycw7/17:0cycw7); PGP(19:0cycw7/17:0cycw7); PS(16:0/16:0); Palmityl-CoA; Phosphate; Pyrophosphate; Water; a holo-[acyl-carrier protein]

## Steps
1. Dihydroxyacetone phosphate + Hydrogen Ion + NADPH => NADP + Glycerol 3-phosphate; catalysed by glycerol-3-phosphate dehydrogenase (aerobic); EC 1.1.1.94
2. CDP-DG(19:0cycw7/17:0cycw7) + Glycerol 3-phosphate => Cytidine monophosphate + Hydrogen Ion + PGP(19:0cycw7/17:0cycw7); EC 2.7.8.5
3. Water + PGP(19:0cycw7/17:0cycw7) => PG(19:0cycw7/17:0cycw7) + Phosphate; catalysed by phosphatidylglycerophosphatase
4. PG(16:0/16:0) + PG(19:0cycw7/17:0cycw7) => Glycerol + CL(16:0/16:0/19:0cycw7/17:0cycw7); catalysed by cardiolipin synthase (clsA); EC 2.7.8.-
5. acyl-[acp] + Glycerol 3-phosphate => a holo-[acyl-carrier protein] + LPA(16:0/0:0); catalysed by Glycerol-3-phosphate acyltransferase (plsB); EC 2.3.1.15
6. LPA(16:0/0:0) + acyl-[acp] => a holo-[acyl-carrier protein] + PA(16:0/16:0); EC 2.3.1.51
7. Cytidine triphosphate + Hydrogen Ion + PA(16:0/16:0) => Pyrophosphate + CDP-DG(16:0/16:0)
8. L-Serine + CDP-DG(16:0/16:0) => Cytidine monophosphate + Hydrogen Ion + PS(16:0/16:0)
9. Hydrogen Ion + PS(16:0/16:0) => PE(16:0/16:0) + Carbon dioxide; catalysed by Phosphatidylserine decarboxylase proenzyme (psd)
10. PE(16:0/16:0) + PG(19:0cycw7/17:0cycw7) => Ethanolamine + CL(16:0/16:0/19:0cycw7/17:0cycw7)
11. Palmityl-CoA + LPA(16:0/0:0) => Coenzyme A + PA(16:0/16:0)
12. Palmityl-CoA + Glycerol 3-phosphate => Coenzyme A + LPA(16:0/0:0); catalysed by Glycerol-3-phosphate acyltransferase (plsB)

## Linked pathways
Glycolysis and Pyruvate Dehydrogenase (SMP0000807) via Dihydroxyacetone phosphate

## References
PMID 17038190, PMID 28767643, PMID 8654980, PMID 10984043, PMID 19047519

Pathway: Phospholipid Biosynthesis CL(16:0/16:0/19:0cycw7/17:0cycw7) (SMP0121616, PW122924)